One subsystem of nim2_transposed_filled_constrained (YahyaFarooqi/AntiGEM), a genome-scale metabolic model of Bacillus subtilis subsp. subtilis str. 168: 15 reactions and 14 genes.
The model file names no subsystems; reactions are grouped by the subsystem or pathway that their identifiers have in BiGG, VMH, KEGG or MetaCyc, so a group may be only a fragment of its pathway.

- 2 Isobutyryl-CoA + O2 -> 2 2-Methylprop-2-enoyl-CoA + 2 H2O in the cytosol. Acyl CoA dehydrogenase  isobutyryl CoA (EC 1.3.99.2), encoded by ydbM or ldeJ or fadE.
- (R)-2,3-Dihydroxy-3-methylbutanoate -> 3-Methyl-2-oxobutanoate + H2O in the cytosol. Dihydroxy-acid dehydratase (2,3-dihydroxy-3-methylbutanoate) (EC 4.2.1.9), encoded by ilvD.
- 3-Methyl-2-oxobutanoate + Acetyl-CoA + H2O -> 3-Carboxy-3-hydroxy-4-methylpentanoate + Coenzyme A + H+ in the cytosol. 2-isopropylmalate synthase (EC 2.3.3.13), encoded by leuA.
- 2-Isopropylmaleate + H2O <-> 3-Carboxy-3-hydroxy-4-methylpentanoate in the cytosol. 2-isopropylmalate hydratase (EC 4.2.1.33), encoded by leuC and leuD.
- 2-Oxoglutarate + L-Valine <-> 3-Methyl-2-oxobutanoate + L-Glutamate in the cytosol. Valine transaminase (EC 2.6.1.42, 2.6.1.6), encoded by ilvK or ilvE.
- 2-Oxoglutarate + L-Isoleucine <-> (S)-3-Methyl-2-oxopentanoate + L-Glutamate in the cytosol. Isoleucine transaminase (EC 2.6.1.42), encoded by ilvE or ilvK.
- 2-Oxoglutarate + L-Leucine <-> 4-Methyl-2-oxopentanoate + L-Glutamate in the cytosol. Leucine transaminase (EC 2.6.1.42, 2.6.1.6, 2.6.1.67), encoded by ilvK or ilvE.
- 3-Carboxy-2-hydroxy-4-methylpentanoate + Nicotinamide adenine dinucleotide -> 3-Carboxy-4-methyl-2-oxopentanoate + H+ + Nicotinamide adenine dinucleotide - reduced in the cytosol. 3-isopropylmalate dehydrogenase (EC 1.1.1.85), encoded by leuB.
- 3-Carboxy-4-methyl-2-oxopentanoate + H+ -> 4-Methyl-2-oxopentanoate + CO2 in the cytosol. 2-Oxo-4-methyl-3-carboxypentanoate decarboxylation (EC 1.1.1.85), no gene assigned.
- 3-Carboxy-2-hydroxy-4-methylpentanoate <-> 2-Isopropylmaleate + H2O in the cytosol. 3-isopropylmalate dehydratase (EC 4.2.1.33), encoded by leuC and leuD.
- (R)-2,3-Dihydroxy-3-methylbutanoate + Nicotinamide adenine dinucleotide phosphate <-> (S)-2-Acetolactate + H+ + Nicotinamide adenine dinucleotide phosphate - reduced in the cytosol. Ketol-acid reductoisomerase (2,3-dihydroxy-3-methylbutanoate) (EC 1.1.1.86, 1.1.1.383), encoded by ilvC.
- H+ + 2 Pyruvate -> (S)-2-Acetolactate + CO2 in the cytosol. Acetolactate synthase (EC 2.2.1.6), encoded by (ilvB and ilvH) or alsS.
- 2-Oxobutanoate + H+ + Pyruvate -> (S)-2-Aceto-2-hydroxybutanoate + CO2 in the cytosol. 2-aceto-2-hydroxybutanoate synthase (EC 2.2.1.6), encoded by alsS or (ilvB and ilvH).
- (S)-2-Aceto-2-hydroxybutanoate + H+ + Nicotinamide adenine dinucleotide phosphate - reduced <-> (R)-2,3-Dihydroxy-3-methylpentanoate + Nicotinamide adenine dinucleotide phosphate in the cytosol. Ketol-acid reductoisomerase (2-Acetolactate) (EC 1.1.1.86), encoded by ilvC.
- (R)-2,3-Dihydroxy-3-methylpentanoate -> (S)-3-Methyl-2-oxopentanoate + H2O in the cytosol. Dihydroxy-acid dehydratase (2,3-dihydroxy-3-methylpentanoate) (EC 4.2.1.9), encoded by ilvD.

Subsystem: Valine, leucine, and isoleucine metabolism